Pathway: Chlorocyclohexane and chlorobenzene degradation - Escherichia coli O6:K2:H1 CFT073 (UPEC)
KEGG pathway ecc00361
Organism: Escherichia coli O6:K2:H1 CFT073 (UPEC) (Prokaryotes > Bacteria > Enterobacteria > Escherichia)
Projected from a reference pathway through KEGG orthologs, so not all of it need apply to this organism.
Class: Metabolism > Xenobiotics biodegradation and metabolism

Reactions:
- 2,5-Dichloro-carboxymethylenebut-2-en-4-olide => 2,5-Dichloro-4-oxohex-2-enedioate. 2,5-Dichloro-carboxymethylenebut-2-en-4-olide + H2O <=> 2,5-Dichloro-4-oxohex-2-enedioate (R06835, EC 3.1.1.45). Catalysed by carboxymethylenebutenolidase: c4771, c3736.
- cis-2-Chloro-4-carboxymethylenebut-2-en-1,4-olide => 2-Chloromaleylacetate. cis-2-Chloro-4-carboxymethylenebut-2-en-1,4-olide + H2O <=> 2-Chloromaleylacetate (R05511, EC 3.1.1.45). Catalysed by carboxymethylenebutenolidase: c4771, c3736.
- trans-4-Carboxymethylenebut-2-en-4-olide => 2-Maleylacetate. trans-4-Carboxymethylenebut-2-en-4-olide + H2O <=> 2-Maleylacetate (R06838, EC 3.1.1.45). Catalysed by carboxymethylenebutenolidase: c4771, c3736.
- cis-4-Carboxymethylenebut-2-en-4-olide => 2-Maleylacetate. cis-4-Carboxymethylenebut-2-en-4-olide + H2O <=> 2-Maleylacetate (R03893, EC 3.1.1.45). Catalysed by carboxymethylenebutenolidase: c4771, c3736.
- Protoanemonin => cis-Acetylacrylate. Protoanemonin + H2O <=> cis-Acetylacrylate (R05510, EC 3.1.1.45). Catalysed by carboxymethylenebutenolidase: c4771, c3736.
- 2,3,5-Trichlorodienelactone => 2,3,5-Trichloromaleylacetate. 2,3,5-Trichlorodienelactone + H2O <=> 2,3,5-Trichloromaleylacetate (R09136, EC 3.1.1.45). Catalysed by carboxymethylenebutenolidase: c4771, c3736.
